De Novo Triacylglycerol Biosynthesis TG(a-25:0/i-12:0/i-21:0) (SMP0039284, PW040188)

Organism: Homo sapiens
Category: Metabolic

Description
A triglyceride (TG, triacylglycerol, TAG, or triacylglyceride) is an ester derived from glycerol and three fatty acids. Triglycerides are the main constituents of body fat in humans and other animals, as well as vegetable fat. They are also present in the blood to enable the bidirectional transference of adipose fat and blood glucose from the liver, and are a major component of human skin oils. (Wikipedia) De novo biosynthesis of triglycerides is also known as the phosphatidic acid pathway, and it is mainly associated with the liver and adipose tissue. All membrane-localized enzymes are coloured dark green in the image. First, dihydroxyacetone phosphate (or glycerone phosphate) from glycolysis is used by the cytosolic enzyme glycerol-3-phosphate dehydrogenase [NAD(+)] to synthesize sn-glycerol 3-phosphate. Second, the mitochondrial outer membrane enzyme glycerol-3-phosphate acyltransferase esterifies an acyl-group to the sn-1 position of sn-glycerol 3-phosphate to form 1-acyl-sn-glycerol 3-phosphate (lysophosphatidic acid or LPA). The next three steps are localized to the endoplasmic reticulum membrane. The enzyme 1-acyl-sn-glycerol-3-phosphate acyltransferase converts LPA into phosphatidic acid (1,2-diacyl-sn-glycerol 3-phosphate) by esterifying an acyl-group to the sn-2 position of the glycerol backbone. Next, magnesium-dependent phosphatidate phosphatase catalyzes the conversion of phosphatidic acid into diacylglycerol. Last, the enzyme diacylglycerol O-acyltransferase synthesizes triacylglycerol from diacylglycerol and a fatty acyl-CoA.

Steps
1. NADH + Dihydroxyacetone phosphate + Hydrogen Ion => NAD + Glycerol 3-phosphate; catalyst: Glycerol-3-phosphate dehydrogenase [NAD(+)], cytoplasmic (GPD1)
2. Anteisopentacosanoyl-CoA + Glycerol 3-phosphate => Coenzyme A + LPA(a-25:0/0:0); catalyst: Glycerol-3-phosphate acyltransferase 1, mitochondrial (GPAM)
3. LPA(a-25:0/0:0) + Isododecanoyl-CoA => Coenzyme A + PA(a-25:0/i-12:0); catalyst: 1-acyl-sn-glycerol-3-phosphate acyltransferase alpha (AGPAT1)
4. Water + PA(a-25:0/i-12:0) => DG(a-25:0/i-12:0/0:0) + Phosphate; catalyst: Phosphatidate phosphatase LPIN1 (LPIN1)
5. DG(a-25:0/i-12:0/0:0) + Isoheneicosanoyl-CoA => Coenzyme A + TG(a-25:0/i-12:0/i-21:0); catalyst: Diacylglycerol O-acyltransferase 1 (DGAT1)

Linked pathways
Glycolysis via Dihydroxyacetone phosphate

Proteins
Glycerol-3-phosphate acyltransferase 1, mitochondrial (GPAM, Q9HCL2); Glycerol-3-phosphate dehydrogenase [NAD(+)], cytoplasmic (GPD1, P21695); 1-acyl-sn-glycerol-3-phosphate acyltransferase alpha (AGPAT1, Q99943); Diacylglycerol O-acyltransferase 1 (DGAT1, O75907); Phosphatidate phosphatase LPIN1 (LPIN1, Q14693)

Metabolites
Anteisopentacosanoyl-CoA; Coenzyme A; DG(a-25:0/i-12:0/0:0); Dihydroxyacetone phosphate; Glycerol 3-phosphate; Hydrogen Ion; Isododecanoyl-CoA; Isoheneicosanoyl-CoA; LPA(a-25:0/0:0); NAD; NADH; PA(a-25:0/i-12:0); Phosphate; TG(a-25:0/i-12:0/i-21:0); Water

References
PMID 18238778, PMID 21873652, PMID 16214399, PMID 8944226, PMID 24549054, PMID 7772607, PMID 14702039, PMID 17974005